One subsystem of BiGGr 562_61711, a genome-scale metabolic model of Escherichia coli (genome 562.61711): 9 reactions and 12 genes.
The model file names no subsystems; reactions are grouped by the subsystem or pathway that their identifiers have in BiGG, VMH, KEGG or MetaCyc, so a group may be only a fragment of its pathway.

reaction | equation | compartment | EC | gene rule | PMID
methylglyoxal synthase | glycerone phosphate(2-) -> methylglyoxal + phosphate | cytosol | 4.2.3.3 | GDFGGECI_04392 | -
lactoylglutathione lyase | glutathionate(1-) + methylglyoxal -> (R)-S-lactoylglutathionate(1-) | cytosol | 4.4.1.5 | GDFGGECI_00301 | -
hydroxyacylglutathione hydrolase | H2O + (R)-S-lactoylglutathionate(1-) -> glutathionate(1-) + hydron + (R)-lactate | cytosol | 3.1.2.6 | GDFGGECI_03681 | -
aldose reductase (methylglyoxal) | hydron + methylglyoxal + NADPH(4-) -> hydroxyacetone + NADP(3-) | cytosol | 1.1.1, 1.1.1.- | GDFGGECI_01802 or GDFGGECI_03676 or GDFGGECI_00436 or GDFGGECI_01793 or (GDFGGECI_03767 and GDFGGECI_03770) | -
L-Lactaldehyde:NADP+ 1-oxidoreductase | hydron + methylglyoxal + NADPH(4-) -> (S)-lactaldehyde + NADP(3-) | cytosol | 1.1.1.283, 1.2.1.49 | - | -
D-Lactaldehyde:NAD+ 1-oxidoreductase | hydron + methylglyoxal + NADH(2-) -> (R)-lactaldehyde + NAD(1-) | cytosol | 1.1.1.78, 1.1.1.79 | GDFGGECI_02838 | -
aldose reductase (methylglyoxal) (nadh) | hydron + methylglyoxal + NADH(2-) -> hydroxyacetone + NAD(1-) | cytosol | - | GDFGGECI_00426 | -
glyoxalase III | H2O + methylglyoxal -> hydron + (R)-lactate | cytosol | 4.2.1.130 | GDFGGECI_00726 | -
Aminoacetone:oxygen oxidoreductase(deaminating)(flavin-containing) | ammonioacetone + H2O + dioxygen -> hydrogen peroxide + methylglyoxal + ammonium | cytosol | 1.4.3.21, 1.4.3.4, 1.4.3.6 | - | -

Subsystem: Methylglyoxal Metabolism